Nucleotides in Saccharomyces cerevisiae S288C
Subsystem of Results_151012_ethanol_0.25_iMM904_NADcorrected_1127_FTHFLm_g_m_n_c (tlawrence3/Tasmanian-Devil), a genome-scale metabolic model of Saccharomyces cerevisiae S288C. It holds 3 reactions and 3 genes.
The model file names no subsystems; reactions are grouped by the subsystem or pathway that their identifiers have in BiGG, VMH, KEGG or MetaCyc, so a group may be only a fragment of its pathway.

- GTP <-> GDP in the mitochondrion. Adentylate kinase  GTP (EC 2.7.4.10, 2.7.4.4), encoded by ADK2 [YER170W].
- AMP -> IMP in the cytosol. Adenosine monophosphate deaminase (EC 3.5.4.17, 3.5.4.6), encoded by AMD1 [YML035C].
- AMP -> Adenosine 5 phosphosulfate in the cytosol. Sulfate adenylyltransferase (EC 2.7.7.4), encoded by MET3 [YJR010W].

Genes: ADK2, AMD1, MET3